BT (cumbof/muODE): L-tyrosine degradation V (Stickland reaction)
Organism: an organism or community that the file does not name
19 reactions and 5 genes.

reaction | equation | compartment | EC | gene rule | PMID
Phenyllactate:NAD+ oxidoreductase | NAD + PLCT <-> H+ + NADH + Phenylpyruvate | cytosol | 1.1.1.110 | CP092641_1_4309 | -
L-Phenylalanine:2-oxoglutarate aminotransferase | 2-Oxoglutarate + L-Phenylalanine <-> L-Glutamate + Phenylpyruvate | cytosol | 2.6.1.1, 2.6.1.57, 2.6.1.27 | CP092641_1_1259 or CP092641_1_1607 or CP092641_1_274 or CP092641_1_3452 | -
L-Aspartate:2-oxoglutarate aminotransferase | 2-Oxoglutarate + L-Aspartate <-> L-Glutamate + Oxaloacetate | cytosol | 2.6.1.1, 2.6.1.57, 2.6.1.27 | CP092641_1_1259 or CP092641_1_1607 or CP092641_1_274 or CP092641_1_3452 | -
L-Tryptophan:2-oxoglutarate aminotransferase | 2-Oxoglutarate + L-Tryptophan <-> L-Glutamate + Indolepyruvate | cytosol | 2.6.1.1, 2.6.1.57, 2.6.1.27 | CP092641_1_1259 or CP092641_1_1607 or CP092641_1_274 or CP092641_1_3452 | -
L-Tyrosine:2-oxoglutarate aminotransferase | 2-Oxoglutarate + L-Tyrosine <-> L-Glutamate + p-hydroxyphenylpyruvate | cytosol | 2.6.1.1, 2.6.1.57, 2.6.1.27 | CP092641_1_1259 or CP092641_1_1607 or CP092641_1_274 or CP092641_1_3452 | -
L-Cysteine:2-oxoglutarate aminotransferase | 2-Oxoglutarate + L-Cysteine <-> L-Glutamate + Mercaptopyruvate | cytosol | 2.6.1.1, 2.6.1.57, 2.6.1.27 | CP092641_1_1259 or CP092641_1_1607 or CP092641_1_274 or CP092641_1_3452 | -
L-Cysteate:2-oxoglutarate aminotransferase | 2-Oxoglutarate + L-Cysteate <-> L-Glutamate + 3-Sulfopyruvate | cytosol | 2.6.1.1, 2.6.1.57, 2.6.1.27 | CP092641_1_1259 or CP092641_1_1607 or CP092641_1_274 or CP092641_1_3452 | -
3-Sulfino-L-alanine:2-oxoglutarate aminotransferase | 2-Oxoglutarate + 3-Sulfinoalanine <-> L-Glutamate + 3-Sulfinopyruvate | cytosol | 2.6.1.1, 2.6.1.57, 2.6.1.27 | CP092641_1_1259 or CP092641_1_1607 or CP092641_1_274 or CP092641_1_3452 | -
5-Hydroxy-L-tryptophan:2-oxoglutarate aminotransferase | 2-Oxoglutarate + 5-Hydroxy-L-tryptophan <-> L-Glutamate + 5-Hydroxyindolepyruvate | cytosol | 2.6.1.1, 2.6.1.57, 2.6.1.27 | CP092641_1_1259 or CP092641_1_1607 or CP092641_1_274 or CP092641_1_3452 | -
2-keto-4-methylthiobutyrate transamination | L-Glutamate + 4-methylthio 2-oxobutyrate <-> 2-Oxoglutarate + L-Methionine | cytosol | 2.6.1.1, 2.6.1.57, 2.6.1.27 | CP092641_1_1259 or CP092641_1_1607 or CP092641_1_274 or CP092641_1_3452 | -
L-erythro-4-Hydroxyglutamate:2-oxoglutarate aminotransferase | 2-Oxoglutarate + (2S,4R)-2-amino-4-hydroxypentanedioate <-> L-Glutamate + (2R)-2-hydroxy-4-oxopentanedioate | cytosol | 2.6.1.1, 2.6.1.57, 2.6.1.27 | CP092641_1_1259 or CP092641_1_1607 or CP092641_1_274 or CP092641_1_3452 | -
methionine aminotransferase | L-Tyrosine + 4-methylthio 2-oxobutyrate <-> L-Methionine + p-hydroxyphenylpyruvate | cytosol | 2.6.1.1, 2.6.1.57, 2.6.1.5, 2.6.1.27 | CP092641_1_1259 or CP092641_1_1607 or CP092641_1_274 or CP092641_1_3452 | -
4-hydroxyphenyllactate:NAD+ oxidoreductase | NAD + HPL <-> H+ + NADH + p-hydroxyphenylpyruvate | cytosol | 1.1.1.110 | CP092641_1_4309 | -
(R)-3-(4-hydroxyphenyl)lactate:NAD+ 2-oxidoreductase | NAD + (R)-3-(4-Hydroxyphenyl)lactate <-> H+ + NADH + p-hydroxyphenylpyruvate | cytosol | 1.1.1.110 | CP092641_1_4309 | -
4-Hydroxyphenyllactate:NADP+ oxidoreductase | NADP + HPL <-> H+ + NADPH + p-hydroxyphenylpyruvate | cytosol | 1.1.1.110 | CP092641_1_4309 | -
(R)-3-(4-hydroxyphenyl)lactate:NADP+ 2-oxidoreductase | NADP + (R)-3-(4-Hydroxyphenyl)lactate <-> H+ + NADPH + p-hydroxyphenylpyruvate | cytosol | 1.1.1.110 | CP092641_1_4309 | -
Indolelactate:NAD+ oxidoreductase | NAD + Indolelactate <-> H+ + NADH + Indolepyruvate | cytosol | 1.1.1.110 | CP092641_1_4309 | -
L-arogenate:2-oxoglutarate aminotransferase | Oxaloacetate + Pretyrosine <-> L-Aspartate + Prephenate | cytosol | 2.6.1.1, 2.6.1.57, 2.6.1.27 | CP092641_1_1259 or CP092641_1_1607 or CP092641_1_274 or CP092641_1_3452 | -
Phenyllactate:NADP+ oxidoreductase | NADP + PLCT <-> H+ + NADPH + Phenylpyruvate | cytosol | 1.1.1.110 | CP092641_1_4309 | -

Genes: CP092641_1_1259, CP092641_1_1607, CP092641_1_274, CP092641_1_3452, CP092641_1_4309